One subsystem of Phenylobacterium-zucineum (paromita98/RECONSTRUCTION-OF-GENOME-SCALE-METABOLIC-MODEL), a genome-scale metabolic model of Phenylobacterium zucineum: 4 reactions and 5 genes.

- H2O + L-Methionine → NH3 + MTTL + 2-Oxobutyrate in the cytosol. L-methionine methanethiol-lyase (deaminating;2-oxobutanoate-forming) (EC 4.4.1.11), encoded by NC_011144_1_2050757_2049495 or NC_011144_1_3358327_3359427 or NC_011144_1_67468_68616. KEGG R00654; MetaNetX MNXR101474.
- H2O + Selenomethionine ⇌ NH3 + 2-Oxobutyrate + Methaneselenol in the cytosol. Selenomethionine methanethiol-lyase (deaminating) (EC 4.4.1.1, 4.2.1.15), encoded by NC_011144_1_2050757_2049495 or NC_011144_1_3358402_3359433 or NC_011144_1_67492_68616. KEGG R04770; MetaNetX MNXR109104.
- L-Methionine ⇌ MTTL + 2-Aminobut-2-enoate in the cytosol. L-methionine methanethiol-lyase (EC 4.4.1.11), encoded by NC_011144_1_2050757_2049495 or NC_011144_1_3358327_3359427 or NC_011144_1_67468_68616. KEGG R08635; MetaNetX MNXR112155.
- H2O + 2-Aminobut-2-enoate → NH3 + 2-Oxobutyrate in the cytosol. 2-Aminobut-2-enoate aminohydrolase (spontaneous) (EC 4.4.1.1, 4.2.1.15), encoded by NC_011144_1_2050757_2049495 or NC_011144_1_3358402_3359433 or NC_011144_1_67492_68616. KEGG R08637; MetaNetX MNXR112157.

Genes: NC_011144_1_2050757_2049495, NC_011144_1_3358327_3359427, NC_011144_1_67468_68616, NC_011144_1_3358402_3359433, NC_011144_1_67492_68616

Subsystem: seleno-amino acid detoxification and volatilization III